myb71 (jotech/gapseq): p-cymene degradation to p-cumate
Organism: an organism or community that the file does not name
5 reactions and 19 genes.

- H2O + NAD + Benzaldehyde <-> 2 H+ + NADH + Benzoate in the cytosol. Benzaldehyde:NAD+ oxidoreductase (EC 1.2.1.29), encoded by MYb71_1_2085 or MYb71_1_2136 or MYb71_1_215 or MYb71_1_2166 or MYb71_1_2579 or MYb71_1_410 or MYb71_1_601 or MYb71_1_948 or MYb71_2_1016 or MYb71_2_1409 or MYb71_2_1903 or MYb71_2_2113 or MYb71_2_260 or MYb71_2_451 or MYb71_2_757.
- H2O + NAD + Gentisate aldehyde <-> 2 H+ + NADH + Gentisate in the cytosol. Gentisate aldehyde:NAD+ oxidoreductase (EC 1.2.1.29), encoded by MYb71_1_2136 or MYb71_1_215 or MYb71_1_2166 or MYb71_1_2579 or MYb71_1_410 or MYb71_1_601 or MYb71_1_948 or MYb71_2_1016 or MYb71_2_1409 or MYb71_2_1903 or MYb71_2_2113 or MYb71_2_260 or MYb71_2_451 or MYb71_2_757.
- H2O + NAD + 4-Hydroxyphenylacetaldehyde <-> 2 H+ + NADH + 4-Hydroxyphenylacetate in the cytosol. 4-Hydroxyphenylacetaldehyde:NAD+ oxidoreductase (EC 1.2.1.5), encoded by MYb71_1_2136 or MYb71_1_215 or MYb71_1_2166 or MYb71_1_2579 or MYb71_1_410 or MYb71_1_601 or MYb71_1_948 or MYb71_2_1016 or MYb71_2_1409 or MYb71_2_1903 or MYb71_2_2113 or MYb71_2_260 or MYb71_2_451 or MYb71_2_757.
- H2O + NAD + Protocatechuatealdehyde <-> 2 H+ + NADH + Homoprotocatechuate in the cytosol. 3,4-Dihydroxyphenylacetaldehyde:NAD+ oxidoreductase (EC 1.2.1.3), encoded by MYb71_1_2085 or MYb71_1_209 or MYb71_1_2136 or MYb71_1_215 or MYb71_1_2166 or MYb71_1_2357 or MYb71_1_2579 or MYb71_1_410 or MYb71_1_601 or MYb71_1_948 or MYb71_2_1016 or MYb71_2_1409 or MYb71_2_1903 or MYb71_2_2012 or MYb71_2_2113 or MYb71_2_260 or MYb71_2_451 or MYb71_2_757 or MYb71_2_917.
- H2O + NAD + Cuminaldehyde <-> 2 H+ + NADH + p-Cumate in the cytosol. p-cumic aldehyde:NAD+ oxidoreductase (EC 1.2.1.29), encoded by MYb71_1_2136 or MYb71_1_215 or MYb71_1_2166 or MYb71_1_2579 or MYb71_1_410 or MYb71_1_601 or MYb71_1_948 or MYb71_2_1016 or MYb71_2_1409 or MYb71_2_1903 or MYb71_2_2113 or MYb71_2_260 or MYb71_2_451 or MYb71_2_757.